One subsystem of AGORA2 Clostridium botulinum A str Hall, a genome-scale metabolic model of Clostridium botulinum A str Hall, version 2.01: 3 reactions and 2 genes.

- 6,7-dihydrobiopterin + proton + Nicotinamide adenine dinucleotide - reduced => Nicotinamide adenine dinucleotide + 5,6,7,8-tetrahydrobiopterin in the cytosol. 6, 7-Dihydropteridine Reductase (EC 1.5.1.34), encoded by g.1489.peg.3233.
- GTP + Water => 7,8-dihydroneopterin 3-triphosphate(4-) + Formate + proton in the cytosol. GTP Cyclohydrolase I (EC 3.5.4.16), encoded by 441771.6.1516_1.peg.
- 6,7-dihydrobiopterin + proton + Nicotinamide adenine dinucleotide phosphate - reduced => Nicotinamide adenine dinucleotide phosphate + 5,6,7,8-tetrahydrobiopterin in the cytosol. NADPH:6, 7-Dihydropteridine Oxidoreductase Ec:1.5.1.34, encoded by g.1489.peg.3233.

Genes: g.1489.peg.3233, 441771.6.1516_1.peg

Subsystem: Tetrahydrobiopterin metabolism